# Cardiolipin Biosynthesis CL(10:0/i-13:0/i-17:0/19:0) (SMP0180960)

Organism: Homo sapiens
Category: Metabolic

## Summary
Cardiolipin (CL) is an important component of the inner mitochondrial membrane where it constitutes about 20% of the total lipid composition. It is essential for the optimal function of numerous enzymes that are involved in mitochondrial energy metabolism (Wikipedia). Cardiolipin biosynthesis occurs mainly in the mitochondria, but there also exists an alternative synthesis route for CDP-diacylglycerol that takes place in the endoplasmic reticulum. This second route may supplement this pathway. All membrane-localized enzymes are coloured dark green in the image. First, dihydroxyacetone phosphate (or glycerone phosphate) from glycolysis is used by the cytosolic enzyme glycerol-3-phosphate dehydrogenase [NAD(+)] to synthesize sn-glycerol 3-phosphate. Second, the mitochondrial outer membrane enzyme glycerol-3-phosphate acyltransferase esterifies an acyl-group to the sn-1 position of sn-glycerol 3-phosphate to form 1-acyl-sn-glycerol 3-phosphate (lysophosphatidic acid or LPA). Third, the enzyme 1-acyl-sn-glycerol-3-phosphate acyltransferase converts LPA into phosphatidic acid (PA or 1,2-diacyl-sn-glycerol 3-phosphate) by esterifying an acyl-group to the sn-2 position of the glycerol backbone. PA is then transferred to the inner mitochondrial membrane to continue cardiolipin synthesis. Fourth, magnesium-dependent phosphatidate cytidylyltransferase catalyzes the conversion of PA into CDP-diacylglycerol. Fifth, CDP-diacylglycerol--glycerol-3-phosphate 3-phosphatidyltransferase synthesizes phosphatidylglycerophosphate (PGP). Sixth, phosphatidylglycerophosphatase and protein-tyrosine phosphatase dephosphorylates PGP to form phosphatidylglycerol (PG). Last, cardiolipin synthase catalyzes the synthesis of cardiolipin by transferring a phosphatidyl group from a second CDP-diacylglycerol to PG. It requires a divalent metal cation cofactor.

## References
PMID 16678169, PMID 21173190, PMID 22409430, PMID 16460752, PMID 24549054, PMID 7772607, PMID 14702039, PMID 17974005